Methane metabolism in an organism or community that the file does not name
Subsystem of L_rhamnosus_GG (RLChang-Lab/iGR413-LGG), a genome-scale metabolic model of an organism or community that the file does not name. It holds 7 reactions and 8 genes.

1. Phosphoglycerate mutase (PGM), EC 5.4.2.12, 5.4.2.11
   D-Glycerate 2-phosphate ⇌ 3-Phospho-D-glycerate  (cytoplasm)
   Genes: LGG_02353 or LGG_02138

2. Phosphoglycerate dehydrogenase (PGLYDH), EC 1.1.1.95
   NAD+ + 3-Phospho-D-glycerate → NADH + 3-Phosphohydroxypyruvate + H+  (cytoplasm)
   Genes: LGG_02163

3. Acetate kinase (ACKr), EC 2.7.2.1
   Acetate + ATP ⇌ Acetyl phosphate + ADP  (cytoplasm)
   Genes: LGG_02183 or LGG_00190

4. Phosphotransacetylase (PTAr), EC 2.3.1.8
   Acetyl-CoA + Phosphate ⇌ CoA + Acetyl phosphate  (cytoplasm)
   Genes: LGG_00959

5. Enolase (ENO), EC 4.2.1.11
   D-Glycerate 2-phosphate ⇌ H2O + Phosphoenolpyruvate  (cytoplasm)
   Genes: LGG_00936

6. L-Serine + 5,6,7,8-Tetrahydromethanopterin <=> 5,10-Methylenetetrahydromethanopterin + Glycine + H2O (R09099), EC 2.1.2.1
   L-Serine + 5,6,7,8-tetrahydromethanopterin + H+ ⇌ H2O + Glycine + 5,10-Methylenetetrahydromethanopterin  (cytoplasm)
   Genes: LGG_01174
   KEGG R09099

7. Glycine hydroxymethyltransferase  reversible (GHMT2r), EC 2.1.2.1
   H2O + Glycine + 5,10-Methylenetetrahydrofolate ⇌ L-Serine + 5,6,7,8-Tetrahydrofolate  (cytoplasm)
   Genes: LGG_01174